Reduced_model_CF_ZeLa_P8_Bio146 (LewisLabUCSD/iCHO3K): CHONDROITIN SYNTHESIS
Organism: an organism or community that the file does not name
44 reactions and 40 genes.

- udpgalactose + xyl-l-ser (protein) → proton + udp c9h11n2o12p2 + gal-xyl-l-ser (protein) in the Golgi apparatus. UDP-D-galactose:D-xylose galactosyltransferase, Golgi apparatus, encoded by B4galt7.
- udpgalactose + gal-xyl-l-ser (protein) → proton + udp c9h11n2o12p2 + (gal)2-xyl-l-ser (protein) in the Golgi apparatus. UDP-D-galactose:galactosylxylose galactosyltransferase, Golgi apparatus (EC 2.4.1.134), encoded by B3galt6.
- udp-d-glucuronate + (gal)2-xyl-l-ser (protein) → proton + udp c9h11n2o12p2 + chondroitin sulfate/heparan sulfate linkage region (glca-(gal)2-xyl-l-ser (protein)) in the Golgi apparatus. UDP-D-glucuronate:galactosylgalactosylxylose glucuronosyltransferase, Golgi apparatus, encoded by B3gat1 or B3gat3 or B3gat2.
- udp-n-acetyl-d-galactosamine + chondroitin sulfate/heparan sulfate linkage region (glca-(gal)2-xyl-l-ser (protein)) → proton + udp c9h11n2o12p2 + chondroitin sulfate precursor (galnac-glca-(gal)2-xyl-l-ser (protein)) in the Golgi apparatus. UDPGal-chondroitin acetylgalactosaminyltransferase I, Golgi, encoded by Csgalnact1 or Csgalnact2.
- 2 3'-phosphoadenosine 5'-phosphosulfate; (2r,3s,4r,5r)-5-(6-amino-9h-purin-9-yl)-4-hydroxy-2-({[(sulfonatooxy)phosphinato]oxy}methyl)oxolan-3-yl phosphate + chondroitin sulfate precursor (galnac-glca-(gal)2-xyl-l-ser (protein)) → 2 proton + 2 adenosine 3',5'-bismonophosphate + chondroitin sulfate a (galnac4s-glca), b (idoa2s-galnac4s), and e (galnac4,6dis-glca), precursor 1 in the Golgi apparatus. chondroitin 4-sulfotransferase, Golgi apparatus, encoded by Chst12 or Chst14 or Chst13 or Chst11.
- udp-d-glucuronate + chondroitin sulfate a (galnac4s-glca), b (idoa2s-galnac4s), and e (galnac4,6dis-glca), precursor 1 → proton + udp c9h11n2o12p2 + chondroitin sulfate a (galnac4s-glca) and b (idoa2s-galnac4s), precursor 2 in the Golgi apparatus. chondroitin glucuronyltransferase II, Golgi apparatus, encoded by (Chsy1 and Chpf) or (Chsy3 and Chpf) or (Chsy1 and Chpf2) or (Chsy3 and Chpf2).
- udp-n-acetyl-d-glucosamine + chondroitin sulfate a (galnac4s-glca) and b (idoa2s-galnac4s), precursor 2 → proton + udp c9h11n2o12p2 + chondroitin sulfate a (galnac4s-glca) and b (idoa2s-galnac4s), precursor 3 in the Golgi apparatus. uridine diphosphoacetylgalactosamine-chondroitin acetylgalactosaminyltransferase II, Golgi, encoded by (Chsy1 and Chpf) or (Chsy3 and Chpf) or Csgalnact2 or Csgalnact1.
- chondroitin sulfate a (galnac4s-glca) and b (idoa2s-galnac4s), precursor 3 → chondroitin sulfate b (idoa2s-galnac4s), precursor 4 in the Golgi apparatus. chondroitin-glucuronate 5-epimerase, encoded by Dse.
- 3'-phosphoadenosine 5'-phosphosulfate; (2r,3s,4r,5r)-5-(6-amino-9h-purin-9-yl)-4-hydroxy-2-({[(sulfonatooxy)phosphinato]oxy}methyl)oxolan-3-yl phosphate + chondroitin sulfate b (idoa2s-galnac4s), precursor 4 → proton + adenosine 3',5'-bismonophosphate + chondroitin sulfate b (idoa2s-galnac4s), precursor 5 in the Golgi apparatus. chondroitin 4-sulfotransferase, Golgi apparatus, encoded by Chst12 or Chst14 or Chst13 or Chst11.
- 3'-phosphoadenosine 5'-phosphosulfate; (2r,3s,4r,5r)-5-(6-amino-9h-purin-9-yl)-4-hydroxy-2-({[(sulfonatooxy)phosphinato]oxy}methyl)oxolan-3-yl phosphate + chondroitin sulfate b (idoa2s-galnac4s), precursor 5 → proton + adenosine 3',5'-bismonophosphate + chondroitin sulfate b / dermatan sulfate (idoa2s-galnac4s) proteoglycan in the Golgi apparatus. uronyl 2-sulfotransferase, Golgi, encoded by Ust.
- 3'-phosphoadenosine 5'-phosphosulfate; (2r,3s,4r,5r)-5-(6-amino-9h-purin-9-yl)-4-hydroxy-2-({[(sulfonatooxy)phosphinato]oxy}methyl)oxolan-3-yl phosphate + chondroitin sulfate a (galnac4s-glca) and b (idoa2s-galnac4s), precursor 3 → proton + adenosine 3',5'-bismonophosphate + chondroitin sulfate a (galnac4s-glca) proteoglycan in the Golgi apparatus. chondroitin 4-sulfotransferase, Golgi apparatus, encoded by Chst12 or Chst14 or Chst13 or Chst11.
- 2 3'-phosphoadenosine 5'-phosphosulfate; (2r,3s,4r,5r)-5-(6-amino-9h-purin-9-yl)-4-hydroxy-2-({[(sulfonatooxy)phosphinato]oxy}methyl)oxolan-3-yl phosphate + chondroitin sulfate precursor (galnac-glca-(gal)2-xyl-l-ser (protein)) → 2 proton + 2 adenosine 3',5'-bismonophosphate + chondroitin sulfate c (galnac6s-glca) and d (glcnac6s-glca2s), precursor 1 in the Golgi apparatus. chondroitin 6-sulfotransferase, Golgi apparatus, encoded by Hs6st3 or Hs6st1 or Hs6st2.
- udp-d-glucuronate + chondroitin sulfate c (galnac6s-glca) and d (glcnac6s-glca2s), precursor 1 → proton + udp c9h11n2o12p2 + chondroitin sulfate c (galnac6s-glca), precursor 2 in the Golgi apparatus. chondroitin glucuronyltransferase II, Golgi apparatus, encoded by (Chsy1 and Chpf) or (Chsy3 and Chpf) or (Chsy1 and Chpf2) or (Chsy3 and Chpf2).
- udp-n-acetyl-d-glucosamine + chondroitin sulfate c (galnac6s-glca), precursor 2 → proton + udp c9h11n2o12p2 + chondroitin sulfate c (galnac6s-glca), precursor 3 in the Golgi apparatus. uridine diphosphoacetylgalactosamine-chondroitin acetylgalactosaminyltransferase II, Golgi, encoded by (Chsy1 and Chpf) or (Chsy3 and Chpf) or Csgalnact2 or Csgalnact1.
- 3'-phosphoadenosine 5'-phosphosulfate; (2r,3s,4r,5r)-5-(6-amino-9h-purin-9-yl)-4-hydroxy-2-({[(sulfonatooxy)phosphinato]oxy}methyl)oxolan-3-yl phosphate + chondroitin sulfate c (galnac6s-glca), precursor 3 → proton + adenosine 3',5'-bismonophosphate + chondroitin sulfate c (galnac6s-glca) proteoglycan in the Golgi apparatus. chondroitin 6-sulfotransferase, Golgi apparatus, encoded by Hs6st3 or Hs6st1 or Hs6st2.
- 3'-phosphoadenosine 5'-phosphosulfate; (2r,3s,4r,5r)-5-(6-amino-9h-purin-9-yl)-4-hydroxy-2-({[(sulfonatooxy)phosphinato]oxy}methyl)oxolan-3-yl phosphate + chondroitin sulfate c (galnac6s-glca) and d (glcnac6s-glca2s), precursor 1 → proton + adenosine 3',5'-bismonophosphate + chondroitin sulfate d (glcnac6s-glca2s) precursor 2 in the Golgi apparatus. chondroitin 2-sulfotransferase, Golgi, encoded by Ust.
- udp-d-glucuronate + chondroitin sulfate d (glcnac6s-glca2s) precursor 2 → proton + udp c9h11n2o12p2 + chondroitin sulfate d (glcnac6s-glca2s), precursor 3 in the Golgi apparatus. chondroitin glucuronyltransferase II, Golgi apparatus, encoded by (Chsy1 and Chpf) or (Chsy3 and Chpf) or (Chsy1 and Chpf2) or (Chsy3 and Chpf2).
- udp-n-acetyl-d-glucosamine + chondroitin sulfate d (glcnac6s-glca2s), precursor 3 → proton + udp c9h11n2o12p2 + chondroitin sulfate d (glcnac6s-glca2s), precursor 4 in the Golgi apparatus. uridine diphosphoacetylgalactosamine-chondroitin acetylgalactosaminyltransferase II, Golgi, encoded by (Chsy1 and Chpf) or (Chsy3 and Chpf) or Csgalnact2 or Csgalnact1.
- 3'-phosphoadenosine 5'-phosphosulfate; (2r,3s,4r,5r)-5-(6-amino-9h-purin-9-yl)-4-hydroxy-2-({[(sulfonatooxy)phosphinato]oxy}methyl)oxolan-3-yl phosphate + chondroitin sulfate d (glcnac6s-glca2s), precursor 4 → proton + adenosine 3',5'-bismonophosphate + chondroitin sulfate d (glcnac6s-glca2s), precursor 5 in the Golgi apparatus. chondroitin 6-sulfotransferase, Golgi apparatus, encoded by Hs6st3 or Hs6st1 or Hs6st2.
- 3'-phosphoadenosine 5'-phosphosulfate; (2r,3s,4r,5r)-5-(6-amino-9h-purin-9-yl)-4-hydroxy-2-({[(sulfonatooxy)phosphinato]oxy}methyl)oxolan-3-yl phosphate + chondroitin sulfate d (glcnac6s-glca2s), precursor 5 → proton + adenosine 3',5'-bismonophosphate + chondroitin sulfate d (glcnac6s-glca2s) proteoglycan in the Golgi apparatus. chondroitin 2-sulfotransferase, Golgi, encoded by Ust.
- 2 3'-phosphoadenosine 5'-phosphosulfate; (2r,3s,4r,5r)-5-(6-amino-9h-purin-9-yl)-4-hydroxy-2-({[(sulfonatooxy)phosphinato]oxy}methyl)oxolan-3-yl phosphate + chondroitin sulfate c (galnac6s-glca) and d (glcnac6s-glca2s), precursor 1 → 2 proton + 2 adenosine 3',5'-bismonophosphate + chondroitin sulfate e (galnac4,6dis-glca), precursor 2 in the Golgi apparatus. chondroitin 4-sulfotransferase, Golgi apparatus, no gene assigned.
- udp-d-glucuronate + chondroitin sulfate e (galnac4,6dis-glca), precursor 2 → proton + udp c9h11n2o12p2 + chondroitin sulfate e (galnac4,6dis-glca), precursor 3 in the Golgi apparatus. chondroitin glucuronyltransferase II, Golgi apparatus, encoded by (Chsy1 and Chpf) or (Chsy3 and Chpf) or (Chsy1 and Chpf2) or (Chsy3 and Chpf2).
- udp-n-acetyl-d-glucosamine + chondroitin sulfate e (galnac4,6dis-glca), precursor 3 → proton + udp c9h11n2o12p2 + chondroitin sulfate e (galnac4,6dis-glca), precursor 4 in the Golgi apparatus. uridine diphosphoacetylgalactosamine-chondroitin acetylgalactosaminyltransferase II, Golgi, encoded by (Chsy1 and Chpf) or (Chsy3 and Chpf) or Csgalnact2 or Csgalnact1.
- 3'-phosphoadenosine 5'-phosphosulfate; (2r,3s,4r,5r)-5-(6-amino-9h-purin-9-yl)-4-hydroxy-2-({[(sulfonatooxy)phosphinato]oxy}methyl)oxolan-3-yl phosphate + chondroitin sulfate e (galnac4,6dis-glca), precursor 4 → proton + adenosine 3',5'-bismonophosphate + chondroitin sulfate e (galnac4,6dis-glca), precursor 5a in the Golgi apparatus. chondroitin 4-sulfotransferase, Golgi apparatus, encoded by Chst12 or Chst14 or Chst13 or Chst11.
- 3'-phosphoadenosine 5'-phosphosulfate; (2r,3s,4r,5r)-5-(6-amino-9h-purin-9-yl)-4-hydroxy-2-({[(sulfonatooxy)phosphinato]oxy}methyl)oxolan-3-yl phosphate + chondroitin sulfate e (galnac4,6dis-glca), precursor 5a → proton + adenosine 3',5'-bismonophosphate + chondroitin sulfate e (galnac4,6dis-glca) proteoglycan in the Golgi apparatus. chondroitin 6-sulfotransferase, Golgi apparatus, encoded by Chst7.
- 3'-phosphoadenosine 5'-phosphosulfate; (2r,3s,4r,5r)-5-(6-amino-9h-purin-9-yl)-4-hydroxy-2-({[(sulfonatooxy)phosphinato]oxy}methyl)oxolan-3-yl phosphate + chondroitin sulfate e (galnac4,6dis-glca), precursor 4 → proton + adenosine 3',5'-bismonophosphate + chondroitin sulfate e (galnac4,6dis-glca), precursor 5b in the Golgi apparatus. chondroitin 6-sulfotransferase, Golgi apparatus, encoded by Hs6st3 or Hs6st1 or Hs6st2.
- 3'-phosphoadenosine 5'-phosphosulfate; (2r,3s,4r,5r)-5-(6-amino-9h-purin-9-yl)-4-hydroxy-2-({[(sulfonatooxy)phosphinato]oxy}methyl)oxolan-3-yl phosphate + chondroitin sulfate e (galnac4,6dis-glca), precursor 5b → proton + adenosine 3',5'-bismonophosphate + chondroitin sulfate e (galnac4,6dis-glca) proteoglycan in the Golgi apparatus. chondroitin 4-sulfotransferase, Golgi apparatus, no gene assigned.
- udp-n-acetyl-d-glucosamine + chondroitin sulfate/heparan sulfate linkage region (glca-(gal)2-xyl-l-ser (protein)) → proton + udp c9h11n2o12p2 + heparan sulfate, precursor 1 in the Golgi apparatus. alpha-N-acetylglucosaminyltransferase I, Golgi apparatus, encoded by Extl3 or Extl2.
- udp-d-glucuronate + heparan sulfate, precursor 1 → proton + udp c9h11n2o12p2 + heparan sulfate, precursor 2 in the Golgi apparatus. heparan glucuronyltransferase II, encoded by Ext1 and Ext2.
- udp-n-acetyl-d-glucosamine + heparan sulfate, precursor 2 → proton + udp c9h11n2o12p2 + heparan sulfate, precursor 3 in the Golgi apparatus. Alpha-N-acetylglucosaminyltransferase II, encoded by (Extl3 or Extl1 or Ext1) and Ext2.
- udp-d-glucuronate + heparan sulfate, precursor 3 → proton + udp c9h11n2o12p2 + heparan sulfate, precursor 4 in the Golgi apparatus. heparan glucuronyltransferase II, encoded by Ext1 and Ext2.
- udp-n-acetyl-d-glucosamine + heparan sulfate, precursor 4 → proton + udp c9h11n2o12p2 + heparan sulfate, precursor 5 in the Golgi apparatus. alpha-N-acetylglucosaminyltransferase II, encoded by (Extl3 or Extl1 or Ext1) and Ext2.
- udp-d-glucuronate + heparan sulfate, precursor 5 → proton + udp c9h11n2o12p2 + heparan sulfate, precursor 6 in the Golgi apparatus. heparan glucuronyltransferase II, encoded by Ext1 and Ext2.
- udp-n-acetyl-d-glucosamine + heparan sulfate, precursor 6 → proton + udp c9h11n2o12p2 + heparan sulfate, precursor 7 in the Golgi apparatus. alpha-N-acetylglucosaminyltransferase II, encoded by (Extl3 or Extl1 or Ext1) and Ext2.
- udp-d-glucuronate + heparan sulfate, precursor 7 → proton + udp c9h11n2o12p2 + heparan sulfate, precursor 8 in the Golgi apparatus. heparan glucuronyltransferase II, encoded by Ext1 and Ext2.
- udp-n-acetyl-d-glucosamine + heparan sulfate, precursor 8 → proton + udp c9h11n2o12p2 + heparan sulfate, precursor 9 in the Golgi apparatus. alpha-N-acetylglucosaminyltransferase II, encoded by (Extl3 or Extl1 or Ext1) and Ext2.
- 4 h2o + 4 3'-phosphoadenosine 5'-phosphosulfate; (2r,3s,4r,5r)-5-(6-amino-9h-purin-9-yl)-4-hydroxy-2-({[(sulfonatooxy)phosphinato]oxy}methyl)oxolan-3-yl phosphate + heparan sulfate, precursor 9 → 4 proton + 4 adenosine 3',5'-bismonophosphate + 4 acetate + heparan sulfate, precursor 10 in the Golgi apparatus. GlcNAc N-deacetylase / N-sulfotransferase, encoded by LOC100758983 or LOC100762108 or Ndst1 or Ndst2.
- heparan sulfate, precursor 10 → heparan sulfate, precursor 11 in the Golgi apparatus. heparosan-N-sulfate-glucuronate 5-epimerase, encoded by Glce.
- 2 3'-phosphoadenosine 5'-phosphosulfate; (2r,3s,4r,5r)-5-(6-amino-9h-purin-9-yl)-4-hydroxy-2-({[(sulfonatooxy)phosphinato]oxy}methyl)oxolan-3-yl phosphate + heparan sulfate, precursor 11 → 2 proton + 2 adenosine 3',5'-bismonophosphate + heparan sulfate, precursor 12 in the Golgi apparatus. uronyl 2-sulfotransferase, Golgi, encoded by LOC100760748.
- 3 3'-phosphoadenosine 5'-phosphosulfate; (2r,3s,4r,5r)-5-(6-amino-9h-purin-9-yl)-4-hydroxy-2-({[(sulfonatooxy)phosphinato]oxy}methyl)oxolan-3-yl phosphate + heparan sulfate, precursor 12 → 3 proton + 3 adenosine 3',5'-bismonophosphate + heparan sulfate, precursor 13 in the Golgi apparatus. heparan sulfate 6-sulfotransferase, Golgi apparatus, encoded by Hs6st3 or Hs6st1 or Hs6st2.
- 3'-phosphoadenosine 5'-phosphosulfate; (2r,3s,4r,5r)-5-(6-amino-9h-purin-9-yl)-4-hydroxy-2-({[(sulfonatooxy)phosphinato]oxy}methyl)oxolan-3-yl phosphate + heparan sulfate, precursor 13 → proton + adenosine 3',5'-bismonophosphate + heparan sulfate, precursor 14 in the Golgi apparatus. heparin-glucosamine 3-O-sulfotransferase, encoded by Hs3st1 or Hs3st2 or LOC100770573 or Hs3st5 or Hs3st6.
- 3'-phosphoadenosine 5'-phosphosulfate; (2r,3s,4r,5r)-5-(6-amino-9h-purin-9-yl)-4-hydroxy-2-({[(sulfonatooxy)phosphinato]oxy}methyl)oxolan-3-yl phosphate + heparan sulfate, precursor 14 → proton + adenosine 3',5'-bismonophosphate + heparan sulfate, precursor 15 in the Golgi apparatus. heparin-glucosamine 3-O-sulfotransferase, encoded by Hs3st1 or Hs3st2 or LOC100770573 or Hs3st5 or Hs3st6.
- 3'-phosphoadenosine 5'-phosphosulfate; (2r,3s,4r,5r)-5-(6-amino-9h-purin-9-yl)-4-hydroxy-2-({[(sulfonatooxy)phosphinato]oxy}methyl)oxolan-3-yl phosphate + heparan sulfate, precursor 15 → proton + adenosine 3',5'-bismonophosphate + heparan sulfate proteoglycan in the Golgi apparatus. heparin-glucosamine 3-O-sulfotransferase, encoded by Hs3st1 or Hs3st2 or LOC100770573 or Hs3st5 or Hs3st6.
- udp-d-xylose + protein-linked serine residue (glycosaminoglycan attachment site) → proton + udp c9h11n2o12p2 + xyl-l-ser (protein) in the endoplasmic reticulum. UDP-xylose:protein xylosyltransferase, endoplasmic reticulum, encoded by Xylt1 or Xylt2 or LOC107980432.

Genes: Csgalnact1, Csgalnact2, Chsy1, Chpf, Chsy3, B3galt6, B4galt7, Dse, Glce, Chpf2, Ext1, Ext2, B3gat1, B3gat3, B3gat2, LOC100758983, LOC100762108, Ndst1, Ndst2, Extl3, Extl2, Extl1, Ust, LOC100760748, Hs3st1, Hs3st2, LOC100770573, Hs3st5, Hs3st6, Chst12, Chst14, Chst13, Chst11, Hs6st3, Hs6st1, Hs6st2, Chst7, Xylt1, Xylt2, LOC107980432